Reactions with no subsystem in an organism or community that the file does not name (part 217 of 226)
Subsystem of Universal-model-MNXref-all (YunliEricHsieh/IMIC), a genome-scale metabolic model of an organism or community that the file does not name. It holds 64337 reactions.

61253. MNXR123684_c
   Oxoamide <-> 5'-Hydroxycotinine  (cytosol)

61254. MNXR123769_c
   7(S)-hydroperoxy-17(R)-hydroxydocosahexaenoic acid <-> H(+) + 7(8)-epoxy-17R-hydroxy-docosahexaenoate + H2O  (cytosol)

61255. MNXR123770_c
   H(+) + 7(8)-epoxy-17R-hydroxy-docosahexaenoate + H2O <-> aspirin-triggered resolvin D1  (cytosol)

61256. MNXR123771_c
   7(8)-epoxy-17R-hydroxy-docosahexaenoate + H2O <-> aspirin triggered resolvin D2  (cytosol)

61257. MNXR123773_c
   4(S)-hydroperoxy-17(R)-hydroxydocosahexaenoic acid <-> H(+) + 4,5-epoxy-17R-hydroxy-docosahexaenoate + H2O  (cytosol)

61258. MNXR123774_c
   H(+) + 4,5-epoxy-17R-hydroxy-docosahexaenoate + H2O <-> aspirin-triggered resolvin D3  (cytosol)

61259. MNXR123775_c
   H(+) + 4,5-epoxy-17R-hydroxy-docosahexaenoate + H2O <-> aspirin-triggered resolvin D4  (cytosol)

61260. MNXR184819_c
   4,5-epoxy-17R-hydroxy-docosahexaenoate + H2O <-> (4S,6E,8E,10E,13E,15Z,17R,19Z)-4,5,17-trihydroxydocosa-6,8,10,13,15,19-hexaenoate  (cytosol)

61261. MNXR123779_c
   4(S)-hydroperoxy-17(S)-hydroxydocosahexaenoic acid <-> H(+) + 4(5)-epoxy-17S-hydroxy-docosahexaenoate + H2O  (cytosol)

61262. MNXR123783_c
   H(+) + 4(5)-epoxy-17S-hydroxy-docosahexaenoate + H2O <-> resolvin D3  (cytosol)

61263. MNXR123784_c
   H(+) + 4(5)-epoxy-17S-hydroxy-docosahexaenoate + H2O <-> resolvin D4  (cytosol)

61264. MNXR123780_c
   (4Z,7E,9E,11E,13Z,15E,17S,19Z)-7,8-epoxy-17-hydroxydocosahexaenoate + H2O <-> (7S,17S)-17-hydroxy-7-hydroperoxydocosahexaenoate  (cytosol)

61265. MNXR124072_c
   a pseudouridine38-40 in tRNA <-> a uridine38-40 in tRNA  (cytosol)

61266. MNXR124074_c
   an O-phosphotropomyocin + ADP <-> a tropomyocin + ATP  (cytosol)

61267. MNXR125841_c
   1,5-anhydro-D-fructose <-> ascopyrone M + H2O  (cytosol)

61268. MNXR126134_c
   ascopyrone M <-> ascopyrone P  (cytosol)

61269. MNXR126041_c
   N-hydroxy-4-acetylaminobiphenyl <-> N-acetoxy-4-aminobiphenyl  (cytosol)

61270. MNXR126270_c
   pyridine N-oxide + H2O <-> pyridine + H2O2  (cytosol)

61271. MNXR126814_c
   2 diphosphate + 2',3'-cGAMP <-> GTP + ATP  (cytosol)

61272. MNXR128738_c
   H(+) + propanoate + Glycerol dipropionate <-> 1,2,3-tripropanoylglycerol + H2O  (cytosol)

61273. MNXR169128_c
   H(+) + propanoate + dipropanoylglycerol <-> 1,2,3-tripropanoylglycerol + H2O  (cytosol)

61274. MNXR128971_c
   (4S,5R)-4,5,6-trihydroxy-2-iminohexanoate <-> (2Z,4S,5R)-2-amino-4,5,6-trihydroxyhex-2-enoate  (cytosol)

61275. MNXR129010_c
   (3E,5Z)-octadienoyl-CoA <-> (2E,5Z)-octadienoyl-CoA  (cytosol)

61276. MNXR129353_c
   1-R,S-cis-Dichlorochrysanthemic acid + (3-phenoxyphenyl)methanol <-> 1-R,S-cis-Permethrin + H2O  (cytosol)

61277. MNXR129356_c
   Farnesyl monophosphate + Protein cysteine <-> S-Farnesyl protein + phosphate  (cytosol)

61278. MNXR150657_c
   (2E,6E)-farnesyl diphosphate + Protein cysteine <-> diphosphate + S-Farnesyl protein  (cytosol)

61279. MNXR129394_c
   N-Succinyl-(R)-methionine <-> N-Succinyl-(S)-methionine  (cytosol)

61280. MNXR129420_c
   4,4'-Dichloroindigo + 2 H2O <-> 2 4-Chloroindole + 2 O2  (cytosol)

61281. MNXR129428_c
   4-Benzyloxy-2-(4'-benzyloxy-1',7'-dihydro-7'-oxo-6'H-indol-6'-ylidene)indolin-3-one + 2 H2O <-> 2 4-Benzyloxy-indole + 2 O2  (cytosol)

61282. MNXR129430_c
   2 Peptide <-> Immunoglobulin G4 + H2O  (cytosol)

61283. MNXR129433_c
   5,5'-Dibenzyloxy-indirubin + 2 H2O <-> 2 5-Benzyloxy-indole + 2 O2  (cytosol)

61284. MNXR129437_c
   2 Peptide <-> Immunoglobulin G2 + H2O  (cytosol)

61285. MNXR129443_c
   2 Peptide <-> Immunoglobulin G3 + H2O  (cytosol)

61286. MNXR129452_c
   2 Peptide <-> Immunoglobulin G1 + H2O  (cytosol)

61287. MNXR129476_c
   2',2'-Difluorodeoxycytidine diphosphate + ADP <-> 2',2'-Difluorodeoxycytidine monophosphate + ATP  (cytosol)

61288. MNXR129486_c
   Peptide + benzylthiol <-> Peptide-thiobenzyl ester + H2O  (cytosol)

61289. MNXR129501_c
   2-Dehydro-3-deoxy-L-talonate + H2O <-> L-Talonate  (cytosol)

61290. MNXR129504_c
   dUDP-4-oxo-6-deoxy-D-glucose + H2O <-> dUDP-D-glucose  (cytosol)

61291. MNXR129538_c
   H(+) + zalcitabine + ATP <-> L-ddCMP + ADP  (cytosol)

61292. MNXR133921_c
   L-ddCDP + ADP <-> L-ddCMP + ATP  (cytosol)

61293. MNXR129568_c
   4-Pyridoxylbenzylamine + phosphate <-> N-(5-Phospho-4-pyridoxyl)benzylamine + H2O  (cytosol)

61294. MNXR129569_c
   4-Pyridoxylphenylalanine + phosphate <-> N-(5-Phospho-4-pyridoxyl)phenylalanine + H2O  (cytosol)

61295. MNXR129574_c
   4-Pyridoxylglycine + phosphate <-> N-(5-Phospho-4-pyridoxyl)glycine + H2O  (cytosol)

61296. MNXR129575_c
   4-Pyridoxylethanolamine + phosphate <-> N-(5-Phospho-4-pyridoxyl)ethanolamine + H2O  (cytosol)

61297. MNXR129589_c
   3-Chloro-4-methoxybenzaldehyde + H2O2 <-> 3-Chloro-4-methoxybenzyl alcohol + O2  (cytosol)

61298. MNXR129598_c
   Isovanillyl alcohol + O2 <-> isovanillin + H2O2  (cytosol)

61299. MNXR172071_c
   H(+) + 3-hydroxy-4-methoxybenzoate + H2O2 <-> isovanillin + O2 + H2O  (cytosol)

61300. MNXR129615_c
   N-(2-Dimethylaminoethyl)-9-oxo-10H-acridine-4-carboxamide + H2O2 <-> N-(2-Dimethylaminoethyl)acridine-4-carboxamide + O2 + H2O  (cytosol)

61301. MNXR129639_c
   5,10-Methenyltetrahydrofolyl-glutamate + ADP + phosphate <-> (6S)-5-Formyltetrahydrofolyl-glutamate + ATP  (cytosol)

61302. MNXR129653_c
   5,10-Methenyltetrahydrofolyl-[Glu](5) + ADP + phosphate <-> 5-Formyltetrahydrofolyl-[Glu](5) + ATP  (cytosol)

61303. MNXR129670_c
   GDP + Colitosyllipopolysaccharide <-> GDPcolitose + Lipopolysaccharide  (cytosol)

61304. MNXR129679_c
   5,10-Methenyltetrahydrofolyl-glutamate + ADP + phosphate <-> 5-Formyltetrahydrofolyl-glutamate + ATP  (cytosol)

61305. MNXR129692_c
   Dichloromuconolactone <-> (2E,4E)-2,4-dichloromuconate  (cytosol)

61306. MNXR129699_c
   p-Nitrophenyl-N-acetyl-beta-D-glucosaminide + GlcNAc-beta1->3Gal <-> GlcNAc-beta1->3Gal-beta1->4GlcNAc-beta-pNP + H2O  (cytosol)

61307. MNXR129703_c
   Methylmuconolactone <-> 2-methyl-cis,cis-muconate  (cytosol)

61308. MNXR129733_c
   p-Nitrophenyl-N-acetyl-beta-D-glucosaminide + Gal-beta1->4GlcNAc-beta1->3Gal <-> Gal-beta1->4GlcNAc-beta1->3Gal-beta1->4GlcNAc-beta-pNP + H2O  (cytosol)

61309. MNXR129741_c
   beta-L-2',3'-Dideoxy-3'-thiacytidine-diphosphate + ADP <-> beta-L-2',3'-Dideoxy-3'-thiacytidine-monophosphate + ATP  (cytosol)

61310. MNXR129751_c
   Cidofovir monophosphate + ADP <-> ATP + cidofovir anhydrous  (cytosol)

61311. MNXR129773_c
   1-beta-D-Arabinofuranosylthymine 5'-monophosphate + ADP <-> ATP + Spongothymidine  (cytosol)

61312. MNXR129775_c
   L-2'-Deoxycarbocyclic guanosine + ATP <-> L-2'-Deoxycarbocyclic guanosine 5'-phosphate + ADP  (cytosol)

61313. MNXR129788_c
   2',3'-Didehydro-3'-deoxythymidine 5'-phosphate + ADP <-> ATP + stavudine  (cytosol)

61314. MNXR133932_c
   2',3'-Didehydro-3'-deoxythymidine 5'-phosphate + H2O <-> stavudine + phosphate  (cytosol)

61315. MNXR129801_c
   D-2'-Deoxycarbocyclic guanosine + ATP <-> D-2'-Deoxycarbocyclic guanosine 5'-phosphate + ADP  (cytosol)

61316. MNXR129803_c
   D-2'-Deoxycarbocyclic guanosine + ATP <-> D-2'-Deoxycarbocyclic guanosine 5'-phosphate5'-phosphate + ADP  (cytosol)

61317. MNXR129816_c
   (R)-Trihydroxycoprostanoyl-CoA <-> (S)-Trihydroxycoprostanoyl-CoA  (cytosol)

61318. MNXR129830_c
   (R)-Pristanoyl-CoA <-> (S)-Pristanoyl-CoA  (cytosol)

61319. MNXR129872_c
   2-Aminobenzoyl-KLR + SGKQ-N-(2,4-dinitrophenyl)ethylenediamine <-> 2-Aminobenzoyl-KLRSGKQ-N-(2,4-dinitrophenyl)ethylenediamine + H2O  (cytosol)

61320. MNXR129874_c
   2-Aminobenzoyl-KLR + SPKQ-N-(2,4-dinitrophenyl)ethylenediamine <-> 2-Aminobenzoyl-KLRSPKQ-N-(2,4-dinitrophenyl)ethylenediamine + H2O  (cytosol)

61321. MNXR129875_c
   SSKQ-N-(2,4-dinitrophenyl)ethylenediamine + 2-Aminobenzoyl-KQR <-> 2-Aminobenzoyl-KQRSSKQ-N-(2,4-dinitrophenyl)ethylenediamine + H2O  (cytosol)

61322. MNXR129878_c
   SSKQ-N-(2,4-dinitrophenyl)ethylenediamine + 2-Aminobenzoyl-VLR <-> 2-Aminobenzoyl-VLRSSKQ-N-(2,4-dinitrophenyl)ethylenediamine + H2O  (cytosol)

61323. MNXR129880_c
   SSKQ-N-(2,4-dinitrophenyl)ethylenediamine + 2-Aminobenzoyl-HLR <-> 2-Aminobenzoyl-HLRSSKQ-N-(2,4-dinitrophenyl)ethylenediamine + H2O  (cytosol)

61324. MNXR129882_c
   SSKQ-N-(2,4-dinitrophenyl)ethylenediamine + 2-Aminobenzoyl-KPR <-> 2-Aminobenzoyl-KPRSSKQ-N-(2,4-dinitrophenyl)ethylenediamine + H2O  (cytosol)

61325. MNXR129891_c
   SSKQ-N-(2,4-dinitrophenyl)ethylenediamine + 2-Aminobenzoyl-KTR <-> 2-Aminobenzoyl-KTRSSKQ-N-(2,4-dinitrophenyl)ethylenediamine + H2O  (cytosol)

61326. MNXR129892_c
   2-Keto-5-thioglucose + H2O2 <-> 5-Thioglucose + O2  (cytosol)

61327. MNXR129893_c
   SSKQ-N-(2,4-dinitrophenyl)ethylenediamine + 2-Aminobenzoyl-KVR <-> 2-Aminobenzoyl-KVRSSKQ-N-(2,4-dinitrophenyl)ethylenediamine + H2O  (cytosol)

61328. MNXR129894_c
   2-Aminobenzoyl-KLR + RSKQ-N-(2,4-dinitrophenyl)ethylenediamine <-> 2-Aminobenzoyl-KLRRSKQ-N-(2,4-dinitrophenyl)ethylenediamine + H2O  (cytosol)

61329. MNXR129898_c
   2-Aminobenzoyl-KLR + SVKQ-N-(2,4-dinitrophenyl)ethylenediamine <-> 2-Aminobenzoyl-KLRSVKQ-N-(2,4-dinitrophenyl)ethylenediamine + H2O  (cytosol)

61330. MNXR129899_c
   SSKQ-N-(2,4-dinitrophenyl)ethylenediamine + 2-Aminobenzoyl-KHR <-> 2-Aminobenzoyl-KHRSSKQ-N-(2,4-dinitrophenyl)ethylenediamine + H2O  (cytosol)

61331. MNXR129901_c
   2-Aminobenzoyl-KLR + VSKQ-N-(2,4-dinitrophenyl)ethylenediamine <-> 2-Aminobenzoyl-KLRVSKQ-N-(2,4-dinitrophenyl)ethylenediamine + H2O  (cytosol)

61332. MNXR129902_c
   SSKQ-N-(2,4-dinitrophenyl)ethylenediamine + 2-Aminobenzoyl-ILR <-> 2-Aminobenzoyl-ILRSSKQ-N-(2,4-dinitrophenyl)ethylenediamine + H2O  (cytosol)

61333. MNXR129908_c
   2-Aminobenzoyl-KLR + LSKQ-N-(2,4-dinitrophenyl)ethylenediamine <-> 2-Aminobenzoyl-KLRLSKQ-N-(2,4-dinitrophenyl)ethylenediamine + H2O  (cytosol)

61334. MNXR129913_c
   2-Aminobenzoyl-KLR + NSKQ-N-(2,4-dinitrophenyl)ethylenediamine <-> 2-Aminobenzoyl-KLRNSKQ-N-(2,4-dinitrophenyl)ethylenediamine + H2O  (cytosol)

61335. MNXR129915_c
   SSKQ-N-(2,4-dinitrophenyl)ethylenediamine + 2-Aminobenzoyl-QLR <-> 2-Aminobenzoyl-QLRSSKQ-N-(2,4-dinitrophenyl)ethylenediamine + H2O  (cytosol)

61336. MNXR129916_c
   2-Aminobenzoyl-KLR + SIKQ-N-(2,4-dinitrophenyl)ethylenediamine <-> 2-Aminobenzoyl-KLRSIKQ-N-(2,4-dinitrophenyl)ethylenediamine + H2O  (cytosol)

61337. MNXR129918_c
   2-Aminobenzoyl-KLR + SHKQ-N-(2,4-dinitrophenyl)ethylenediamine <-> 2-Aminobenzoyl-KLRSHKQ-N-(2,4-dinitrophenyl)ethylenediamine + H2O  (cytosol)

61338. MNXR129919_c
   SSKQ-N-(2,4-dinitrophenyl)ethylenediamine + 2-Aminobenzoyl-KRR <-> 2-Aminobenzoyl-KRRSSKQ-N-(2,4-dinitrophenyl)ethylenediamine + H2O  (cytosol)

61339. MNXR129920_c
   2-Aminobenzoyl-KLR + SSKQ-N-(2,4-dinitrophenyl)ethylenediamine <-> 2-Aminobenzoyl-KLRSSKQ-N-(2,4-dinitrophenyl)ethylenediamine + H2O  (cytosol)

61340. MNXR129923_c
   2-Aminobenzoyl-KLR + SRKQ-N-(2,4-dinitrophenyl)ethylenediamine <-> 2-Aminobenzoyl-KLRSRKQ-N-(2,4-dinitrophenyl)ethylenediamine + H2O  (cytosol)

61341. MNXR129924_c
   SSKQ-N-(2,4-dinitrophenyl)ethylenediamine + 2-Aminobenzoyl-NLR <-> 2-Aminobenzoyl-NLRSSKQ-N-(2,4-dinitrophenyl)ethylenediamine + H2O  (cytosol)

61342. MNXR129927_c
   2-Aminobenzoyl-KLR + GSKQ-N-(2,4-dinitrophenyl)ethylenediamine <-> 2-Aminobenzoyl-KLRGSKQ-N-(2,4-dinitrophenyl)ethylenediamine + H2O  (cytosol)

61343. MNXR129928_c
   SSKQ-N-(2,4-dinitrophenyl)ethylenediamine + 2-Aminobenzoyl-KGR <-> 2-Aminobenzoyl-KGRSSKQ-N-(2,4-dinitrophenyl)ethylenediamine + H2O  (cytosol)

61344. MNXR129931_c
   SSKQ-N-(2,4-dinitrophenyl)ethylenediamine + 2-Aminobenzoyl-KFR <-> 2-Aminobenzoyl-KFRSSKQ-N-(2,4-dinitrophenyl)ethylenediamine + H2O  (cytosol)

61345. MNXR129933_c
   SSKQ-N-(2,4-dinitrophenyl)ethylenediamine + 2-Aminobenzoyl-FLR <-> 2-Aminobenzoyl-FLRSSKQ-N-(2,4-dinitrophenyl)ethylenediamine + H2O  (cytosol)

61346. MNXR129937_c
   2-Aminobenzoyl-KLR + SQKQ-N-(2,4-dinitrophenyl)ethylenediamine <-> 2-Aminobenzoyl-KLRSQKQ-N-(2,4-dinitrophenyl)ethylenediamine + H2O  (cytosol)

61347. MNXR129938_c
   SSKQ-N-(2,4-dinitrophenyl)ethylenediamine + 2-Aminobenzoyl-KWR <-> 2-Aminobenzoyl-KWRSSKQ-N-(2,4-dinitrophenyl)ethylenediamine + H2O  (cytosol)

61348. MNXR129940_c
   2-Dehydro-D-mannoheptose + H2O2 <-> D-Mannoheptose + O2  (cytosol)

61349. MNXR129941_c
   2-Aminobenzoyl-KLR + HSKQ-N-(2,4-dinitrophenyl)ethylenediamine <-> 2-Aminobenzoyl-KLRHSKQ-N-(2,4-dinitrophenyl)ethylenediamine + H2O  (cytosol)

61350. MNXR129942_c
   2-Aminobenzoyl-KLR + QSKQ-N-(2,4-dinitrophenyl)ethylenediamine <-> 2-Aminobenzoyl-KLRQSKQ-N-(2,4-dinitrophenyl)ethylenediamine + H2O  (cytosol)

61351. MNXR129943_c
   SSKQ-N-(2,4-dinitrophenyl)ethylenediamine + 2-Aminobenzoyl-KYR <-> 2-Aminobenzoyl-KYRSSKQ-N-(2,4-dinitrophenyl)ethylenediamine + H2O  (cytosol)

61352. MNXR129945_c
   SSKQ-N-(2,4-dinitrophenyl)ethylenediamine + 2-Aminobenzoyl-KER <-> 2-Aminobenzoyl-KERSSKQ-N-(2,4-dinitrophenyl)ethylenediamine + H2O  (cytosol)

61353. MNXR129946_c
   SSKQ-N-(2,4-dinitrophenyl)ethylenediamine + 2-Aminobenzoyl-RLR <-> 2-Aminobenzoyl-RLRSSKQ-N-(2,4-dinitrophenyl)ethylenediamine + H2O  (cytosol)

61354. MNXR129949_c
   2-Aminobenzoyl-KLR + SEKQ-N-(2,4-dinitrophenyl)ethylenediamine <-> 2-Aminobenzoyl-KLRSEKQ-N-(2,4-dinitrophenyl)ethylenediamine + H2O  (cytosol)

61355. MNXR129950_c
   SSKQ-N-(2,4-dinitrophenyl)ethylenediamine + 2-Aminobenzoyl-LLR <-> 2-Aminobenzoyl-LLRSSKQ-N-(2,4-dinitrophenyl)ethylenediamine + H2O  (cytosol)

61356. MNXR129953_c
   2-Aminobenzoyl-KLR + ESKQ-N-(2,4-dinitrophenyl)ethylenediamine <-> 2-Aminobenzoyl-KLRESKQ-N-(2,4-dinitrophenyl)ethylenediamine + H2O  (cytosol)

61357. MNXR129955_c
   2-Aminobenzoyl-KLR + ASKQ-N-(2,4-dinitrophenyl)ethylenediamine <-> 2-Aminobenzoyl-KLRASKQ-N-(2,4-dinitrophenyl)ethylenediamine + H2O  (cytosol)

61358. MNXR129958_c
   SSKQ-N-(2,4-dinitrophenyl)ethylenediamine + 2-Aminobenzoyl-KAR <-> 2-Aminobenzoyl-KARSSKQ-N-(2,4-dinitrophenyl)ethylenediamine + H2O  (cytosol)

61359. MNXR129959_c
   SSKQ-N-(2,4-dinitrophenyl)ethylenediamine + 2-Aminobenzoyl-ELR <-> 2-Aminobenzoyl-ELRSSKQ-N-(2,4-dinitrophenyl)ethylenediamine + H2O  (cytosol)

61360. MNXR129960_c
   2-Aminobenzoyl-KLR + ISKQ-N-(2,4-dinitrophenyl)ethylenediamine <-> 2-Aminobenzoyl-KLRISKQ-N-(2,4-dinitrophenyl)ethylenediamine + H2O  (cytosol)

61361. MNXR129961_c
   2-Aminobenzoyl-KLR + SFKQ-N-(2,4-dinitrophenyl)ethylenediamine <-> 2-Aminobenzoyl-KLRSFKQ-N-(2,4-dinitrophenyl)ethylenediamine + H2O  (cytosol)

61362. MNXR129963_c
   SSKQ-N-(2,4-dinitrophenyl)ethylenediamine + 2-Aminobenzoyl-KNR <-> 2-Aminobenzoyl-KNRSSKQ-N-(2,4-dinitrophenyl)ethylenediamine + H2O  (cytosol)

61363. MNXR129965_c
   SSKQ-N-(2,4-dinitrophenyl)ethylenediamine + 2-Aminobenzoyl-KIR <-> 2-Aminobenzoyl-KIRSSKQ-N-(2,4-dinitrophenyl)ethylenediamine + H2O  (cytosol)

61364. MNXR129967_c
   SSKQ-N-(2,4-dinitrophenyl)ethylenediamine + 2-Aminobenzoyl-KMR <-> 2-Aminobenzoyl-KMRSSKQ-N-(2,4-dinitrophenyl)ethylenediamine + H2O  (cytosol)

61365. MNXR129968_c
   2-Aminobenzoyl-KLR + SAKQ-N-(2,4-dinitrophenyl)ethylenediamine <-> 2-Aminobenzoyl-KLRSAKQ-N-(2,4-dinitrophenyl)ethylenediamine + H2O  (cytosol)

61366. MNXR129971_c
   2-Aminobenzoyl-KLR + SLKQ-N-(2,4-dinitrophenyl)ethylenediamine <-> 2-Aminobenzoyl-KLRSLKQ-N-(2,4-dinitrophenyl)ethylenediamine + H2O  (cytosol)

61367. MNXR129974_c
   2-Aminobenzoyl-KLR + FSKQ-N-(2,4-dinitrophenyl)ethylenediamine <-> 2-Aminobenzoyl-KLRFSKQ-N-(2,4-dinitrophenyl)ethylenediamine + H2O  (cytosol)

61368. MNXR129978_c
   melibiose + O2 <-> 2-Dehydromelibiose + H2O2  (cytosol)

61369. MNXR129982_c
   2-Aminobenzoyl-KLR + SNKQ-N-(2,4-dinitrophenyl)ethylenediamine <-> 2-Aminobenzoyl-KLRSNKQ-N-(2,4-dinitrophenyl)ethylenediamine + H2O  (cytosol)

61370. MNXR129983_c
   SSKQ-N-(2,4-dinitrophenyl)ethylenediamine + 2-Aminobenzoyl-KSR <-> 2-Aminobenzoyl-KSRSSKQ-N-(2,4-dinitrophenyl)ethylenediamine + H2O  (cytosol)

61371. MNXR129985_c
   SSKQ-N-(2,4-dinitrophenyl)ethylenediamine + 2-Aminobenzoyl-GLR <-> 2-Aminobenzoyl-GLRSSKQ-N-(2,4-dinitrophenyl)ethylenediamine + H2O  (cytosol)

61372. MNXR129997_c
   SSKQ-N-(2,4-dinitrophenyl)ethylenediamine + 2-Aminobenzoyl-ALR <-> 2-Aminobenzoyl-ALRSSKQ-N-(2,4-dinitrophenyl)ethylenediamine + H2O  (cytosol)

61373. MNXR130041_c
   (R)-S-lactoylglutathione <-> Glutathione-methylglyoxal hemithioacetal  (cytosol)

61374. MNXR130044_c
   Glutathione isopropyl ester-methylglyoxal hemithioacetal <-> S-Lactoylglutathionyl isopropyl ester  (cytosol)

61375. MNXR130047_c
   N1-Glutathionylspermidine-methylglyoxal hemithioacetal <-> S-Lactoylglutathionylspermidine  (cytosol)

61376. MNXR130054_c
   Glutathione ethyl ester-methylglyoxal hemithioacetal <-> S-Lactoylglutathionyl ethyl ester  (cytosol)

61377. MNXR130084_c
   Homoglutathione-phenylglyoxal hemithioacetal <-> S-Mandelylhomoglutathione  (cytosol)

61378. MNXR130092_c
   (R)-S-Mandeloylglutathione <-> Glutathione-phenylglyoxal hemithioacetal  (cytosol)

61379. MNXR130089_c
   Glutathione-phenylglyoxal hemithioacetal <-> S-Mandelylglutathione  (cytosol)

61380. MNXR130093_c
   (R)-S-Lactoylhomoglutathione <-> Homoglutathione-methylglyoxal hemithioacetal  (cytosol)

61381. MNXR130094_c
   diphosphate + Adenylyl-[protein-PII] <-> ATP + [Protein-PII]  (cytosol)

61382. MNXR130097_c
   GTP + [Protein-PII] <-> diphosphate + Guanyl-[protein-PII]  (cytosol)

61383. MNXR130100_c
   Glutamylcysteine-phenylglyoxal hemithioacetal <-> S-Mandelylglutamylcysteine  (cytosol)

61384. MNXR130102_c
   Glutamylcysteine-methylglyoxal hemithioacetal <-> S-Lactoyl-glutamylcysteine  (cytosol)

61385. MNXR130103_c
   Glutathionylspermidine-phenylglyoxal hemithioacetal <-> S-Mandelylglutathionylspermidine  (cytosol)

61386. MNXR130126_c
   2-Aminobenzoyl-SAAIK + AGA-3-nitrotyrosine <-> 2-Aminobenzoyl-SAAIKAGA-3-nitrotyrosine + H2O  (cytosol)

61387. MNXR130127_c
   2-Aminobenzoyl-LDKVN + LGG-3-nitrotyrosine <-> 2-Aminobenzoyl-LDKVNLGG-3-nitrotyrosine + H2O  (cytosol)

61388. MNXR130128_c
   2-Aminobenzoyl-VEQIK + ENK-3-nitrotyrosine <-> 2-Aminobenzoyl-VEQIKENK-3-nitrotyrosine + H2O  (cytosol)

61389. MNXR130129_c
   2-Aminobenzoyl-DTTYA + GTA-3-nitrotyrosine <-> 2-Aminobenzoyl-DTTYAGTA-3-nitrotyrosine + H2O  (cytosol)

61390. MNXR130130_c
   2-Aminobenzoyl-TAEIK + QPV-3-nitrotyrosine <-> 2-Aminobenzoyl-TAEIKQPV-3-nitrotyrosine + H2O  (cytosol)

61391. MNXR130131_c
   AG-3-nitrotyrosine + 2-Aminobenzoyl-AIK <-> 2-Aminobenzoyl-AIKAG-3-nitrotyrosine + H2O  (cytosol)

61392. MNXR130132_c
   2-Aminobenzoyl-QIK + EN-3-nitrotyrosine <-> 2-Aminobenzoyl-QIKEN-3-nitrotyrosine + H2O  (cytosol)

61393. MNXR130133_c
   2-Aminobenzoyl-TYA + GT-3-nitrotyrosine <-> 2-Aminobenzoyl-TYAGT-3-nitrotyrosine + H2O  (cytosol)

61394. MNXR130134_c
   2-Aminobenzoyl-EIK + QP-3-nitrotyrosine <-> 2-Aminobenzoyl-EIKQP-3-nitrotyrosine + H2O  (cytosol)

61395. MNXR130135_c
   AG-3-nitrotyrosine + 2-Aminobenzoyl-AIR <-> 2-Aminobenzoyl-AIRAG-3-nitrotyrosine + H2O  (cytosol)

61396. MNXR130136_c
   AG-3-nitrotyrosine + 2-Aminobenzoyl-AINle <-> 2-Aminobenzoyl-AINleAG-3-nitrotyrosine + H2O  (cytosol)

61397. MNXR130137_c
   AG-3-nitrotyrosine + 2-Aminobenzoyl-AIE <-> 2-Aminobenzoyl-AIEAG-3-nitrotyrosine + H2O  (cytosol)

61398. MNXR130138_c
   AG-3-nitrotyrosine + 2-Aminobenzoyl-AIG <-> 2-Aminobenzoyl-AIGAG-3-nitrotyrosine + H2O  (cytosol)

61399. MNXR130139_c
   AG-3-nitrotyrosine + 2-Aminobenzoyl-AFK <-> 2-Aminobenzoyl-AFKAG-3-nitrotyrosine + H2O  (cytosol)

61400. MNXR130140_c
   AG-3-nitrotyrosine + 2-Aminobenzoyl-AVK <-> 2-Aminobenzoyl-AVKAG-3-nitrotyrosine + H2O  (cytosol)

61401. MNXR130141_c
   AG-3-nitrotyrosine + 2-Aminobenzoyl-ANleK <-> 2-Aminobenzoyl-ANleKAG-3-nitrotyrosine + H2O  (cytosol)

61402. MNXR130142_c
   AG-3-nitrotyrosine + 2-Aminobenzoyl-ALK <-> 2-Aminobenzoyl-ALKAG-3-nitrotyrosine + H2O  (cytosol)

61403. MNXR130143_c
   AG-3-nitrotyrosine + 2-Aminobenzoyl-AAK <-> 2-Aminobenzoyl-AAKAG-3-nitrotyrosine + H2O  (cytosol)

61404. MNXR130144_c
   AG-3-nitrotyrosine + 2-Aminobenzoyl-GIK <-> 2-Aminobenzoyl-GIKAG-3-nitrotyrosine + H2O  (cytosol)

61405. MNXR130145_c
   AG-3-nitrotyrosine + 2-Aminobenzoyl-VIK <-> 2-Aminobenzoyl-VIKAG-3-nitrotyrosine + H2O  (cytosol)

61406. MNXR130146_c
   AG-3-nitrotyrosine + 2-Aminobenzoyl-LIK <-> 2-Aminobenzoyl-LIKAG-3-nitrotyrosine + H2O  (cytosol)

61407. MNXR130147_c
   AG-3-nitrotyrosine + 2-Aminobenzoyl-FIK <-> 2-Aminobenzoyl-FIKAG-3-nitrotyrosine + H2O  (cytosol)

61408. MNXR130148_c
   AG-3-nitrotyrosine + 2-Aminobenzoyl-EIK <-> 2-Aminobenzoyl-EIKAG-3-nitrotyrosine + H2O  (cytosol)

61409. MNXR130149_c
   AG-3-nitrotyrosine + 2-Aminobenzoyl-KIK <-> 2-Aminobenzoyl-KIKAG-3-nitrotyrosine + H2O  (cytosol)

61410. MNXR130150_c
   AG-3-nitrotyrosine + 2-Aminobenzoyl-PIK <-> 2-Aminobenzoyl-PIKAG-3-nitrotyrosine + H2O  (cytosol)

61411. MNXR130151_c
   2-Aminobenzoyl-AIK + VG-3-nitrotyrosine <-> 2-Aminobenzoyl-AIKVG-3-nitrotyrosine + H2O  (cytosol)

61412. MNXR130152_c
   2-Aminobenzoyl-AIK + GG-3-nitrotyrosine <-> 2-Aminobenzoyl-AIKGG-3-nitrotyrosine + H2O  (cytosol)

61413. MNXR130153_c
   2-Aminobenzoyl-AIK + IG-3-nitrotyrosine <-> 2-Aminobenzoyl-AIKIG-3-nitrotyrosine + H2O  (cytosol)

61414. MNXR130154_c
   2-Aminobenzoyl-AIK + LG-3-nitrotyrosine <-> 2-Aminobenzoyl-AIKLG-3-nitrotyrosine + H2O  (cytosol)

61415. MNXR130155_c
   2-Aminobenzoyl-AIK + FG-3-nitrotyrosine <-> 2-Aminobenzoyl-AIKFG-3-nitrotyrosine + H2O  (cytosol)

61416. MNXR130156_c
   AG-3-nitrotyrosine + 2-Aminobenzoyl-APhenylglycineK <-> 2-Aminobenzoyl-APhenylglycineKAG-3-nitrotyrosine + H2O  (cytosol)

61417. MNXR130157_c
   AG-3-nitrotyrosine + 2-Aminobenzoyl-ACyclohexylglycineK <-> 2-Aminobenzoyl-ACyclohexylglycineKAG-3-nitrotyrosine + H2O  (cytosol)

61418. MNXR130158_c
   AG-3-nitrotyrosine + 2-Aminobenzoyl-AButylglycineK <-> 2-Aminobenzoyl-AButylglycineKAG-3-nitrotyrosine + H2O  (cytosol)

61419. MNXR130159_c
   LG-3-nitrotyrosine + 2-Aminobenzoyl-KVN <-> 2-Aminobenzoyl-KVNLG-3-nitrotyrosine + H2O  (cytosol)

61420. MNXR130162_c
   CO2 + 3-Methylpentanal <-> 2-Keto-4-methylhexanoic acid  (cytosol)

61421. MNXR130169_c
   4-[[(7S)-7-Hydroxy-6,7-dihydro-5H-cyclopenta[d]pyrimidin-2-one-4-yl]amino]benzonitrile + H2O2 <-> 4-[[(7S)-7-Hydroxy-6,7-dihydro-5H-cyclopenta[e]pyrimidin-4-yl]amino]benzonitrile + O2 + H2O  (cytosol)

61422. MNXR134081_c
   4-[[(7S)-7-Hydroxy-6,7-dihydro-5H-cyclopenta[e]pyrimidin-4-yl]amino]benzonitrile + O2 + H2O <-> Oxidized 4-[[(7S)-7-hydroxy-6,7-dihydro-5H-cyclopenta[e]pyrimidin-4-yl]amino]benzonitrile + H2O2  (cytosol)

61423. MNXR130181_c
   Paromomycin 3'-phosphate + ADP <-> ATP + paromomycin  (cytosol)

61424. MNXR130352_c
   Paromomycin phosphate + ADP <-> ATP + paromomycin  (cytosol)

61425. MNXR130185_c
   beta-NGD+ + 2 H2O <-> beta-NGDH + H2O2  (cytosol)

61426. MNXR130188_c
   beta-3-Acetylpyridine-NAD+ + 2 H2O <-> beta-3-Acetylpyridine-NADH + H2O2  (cytosol)

61427. MNXR130189_c
   beta-3-Acetyl-deamino-NAD+ + 2 H2O <-> beta-3-Acetyl-deamino-NADH + H2O2  (cytosol)

61428. MNXR130190_c
   beta-3-Pyridinealdehyde-deamino-NAD+ + 2 H2O <-> beta-3-Pyridinealdehyde-deamino-NADH + H2O2  (cytosol)

61429. MNXR130191_c
   H(+) + alpha-NADH + H2O2 <-> alpha-NAD(1-) + 2 H2O  (cytosol)

61430. MNXR130192_c
   Cyclic-NADP+ + 2 H2O <-> Cyclic-NADPH + H2O2  (cytosol)

61431. MNXR130197_c
   a butirosin + ATP <-> Butirosin 3'-phosphate + ADP  (cytosol)

61432. MNXR130198_c
   (R)-S-Mandelyltrypanothione <-> Trypanothione-phenylglyoxal hemithioacetal  (cytosol)

61433. MNXR130199_c
   D-Alanine methyl ester <-> L-Alanine methyl ester  (cytosol)

61434. MNXR130340_c
   dibekacin + ATP <-> Dibekacin phosphate + ADP  (cytosol)

61435. MNXR130342_c
   Gentamicin C phosphate + ADP <-> ATP + Gentamicin C  (cytosol)

61436. MNXR130343_c
   Isepamicin phosphate + ADP <-> ATP + Isepamicin (USAN/INN)  (cytosol)

61437. MNXR130344_c
   Netilmicin phosphate + ADP <-> ATP + netilmycin  (cytosol)

61438. MNXR130345_c
   Sisomicin phosphate + ADP <-> ATP + sisomycin  (cytosol)

61439. MNXR130353_c
   Gentamicin B phosphate + ADP <-> ATP + gentamicin B  (cytosol)

61440. MNXR130367_c
   2-Phosphonomethyl-3-hydroxypropanoate <-> alpha-(Dihydroxyphosphinylmethyl)acrylate + H2O  (cytosol)

61441. MNXR130409_c
   diphosphate + Tiazofurin adenine dinucleotide <-> Tiazofurin monophosphate + ATP  (cytosol)

61442. MNXR130444_c
   Crh(Ser-P) + ADP <-> Phosphocarrier protein Crh + ATP  (cytosol)

61443. MNXR130453_c
   Vidarabine phosphate (USAN) + ADP <-> H(+) + ATP + adenine arabinoside  (cytosol)

61444. MNXR130483_c
   IFNRJ2_activated <-> IFNRJ2  (cytosol)

61445. MNXR130482_c
   IFNRJ2 <-> 2 IFNRJ  (cytosol)

61446. MNXR130481_c
   IFNRJ <-> Receptor JAK complex + Interferon alpha-1  (cytosol)

61447. MNXR130489_c
   SHP2 + IFNRJ2 <-> ((IFNRJ2_activated)(SHP2))  (cytosol)

61448. MNXR130488_c
   IFNRJ2_activated + SHP2 <-> ((IFNRJ2_activated)(SHP2))  (cytosol)

61449. MNXR130484_c
   IFNRJ2_activated + STAT1 <-> ((IFNRJ2_activated)(STAT1))  (cytosol)

61450. MNXR130485_c
   IFNRJ2_activated + STAT1_activated <-> ((IFNRJ2_activated)(STAT1))  (cytosol)

61451. MNXR130486_c
   IFNRJ2_activated + STAT1_activated <-> IFNRJ2 activatedSTAT1 activated  (cytosol)

61452. MNXR130490_c
   STAT1_activated + Phosphatase <-> ((STAT1_activated)(PP))  (cytosol)

61453. MNXR130491_c
   STAT1 + Phosphatase <-> ((STAT1_activated)(PP))  (cytosol)

61454. MNXR130494_c
   STAT1 + STAT1_activated <-> ((STAT1)(STAT1_activated))  (cytosol)

61455. MNXR130533_c
   3-Deoxy-D-galactose 1-phosphate + ADP <-> ATP + 3-Deoxy-D-galactose  (cytosol)

61456. MNXR130541_c
   1H-imidazole + p-(dimethylamino)cinnamate <-> p-(dimethylamino)cinnamoylimidazole + H2O  (cytosol)

61457. MNXR130631_c
   FSKQ-N-(2,4-dinitrophenyl)ethylenediamine + 2-Aminobenzoyl-KLF <-> 2-Aminobenzoyl-KLFFSKQ-N-(2,4-dinitrophenyl)ethylenediamine + H2O  (cytosol)

61458. MNXR130632_c
   FSKQ-N-(2,4-dinitrophenyl)ethylenediamine + 2-Aminobenzoyl-KLK <-> 2-Aminobenzoyl-KLKFSKQ-N-(2,4-dinitrophenyl)ethylenediamine + H2O  (cytosol)

61459. MNXR130633_c
   FSKQ-N-(2,4-dinitrophenyl)ethylenediamine + 2-Aminobenzoyl-KLG <-> 2-Aminobenzoyl-KLGFSKQ-N-(2,4-dinitrophenyl)ethylenediamine + H2O  (cytosol)

61460. MNXR130634_c
   FSKQ-N-(2,4-dinitrophenyl)ethylenediamine + 2-Aminobenzoyl-KFR <-> 2-Aminobenzoyl-KFRFSKQ-N-(2,4-dinitrophenyl)ethylenediamine + H2O  (cytosol)

61461. MNXR130635_c
   FSKQ-N-(2,4-dinitrophenyl)ethylenediamine + 2-Aminobenzoyl-KAR <-> 2-Aminobenzoyl-KARFSKQ-N-(2,4-dinitrophenyl)ethylenediamine + H2O  (cytosol)

61462. MNXR130636_c
   FSKQ-N-(2,4-dinitrophenyl)ethylenediamine + 2-Aminobenzoyl-KPR <-> 2-Aminobenzoyl-KPRFSKQ-N-(2,4-dinitrophenyl)ethylenediamine + H2O  (cytosol)

61463. MNXR130637_c
   FSKQ-N-(2,4-dinitrophenyl)ethylenediamine + 2-Aminobenzoyl-KRR <-> 2-Aminobenzoyl-KRRFSKQ-N-(2,4-dinitrophenyl)ethylenediamine + H2O  (cytosol)

61464. MNXR130638_c
   FSKQ-N-(2,4-dinitrophenyl)ethylenediamine + 2-Aminobenzoyl-LLR <-> 2-Aminobenzoyl-LLRFSKQ-N-(2,4-dinitrophenyl)ethylenediamine + H2O  (cytosol)

61465. MNXR130639_c
   FSKQ-N-(2,4-dinitrophenyl)ethylenediamine + 2-Aminobenzoyl-HLR <-> 2-Aminobenzoyl-HLRFSKQ-N-(2,4-dinitrophenyl)ethylenediamine + H2O  (cytosol)

61466. MNXR130640_c
   FSKQ-N-(2,4-dinitrophenyl)ethylenediamine + 2-Aminobenzoyl-ALR <-> 2-Aminobenzoyl-ALRFSKQ-N-(2,4-dinitrophenyl)ethylenediamine + H2O  (cytosol)

61467. MNXR130641_c
   2-Aminobenzoyl-KLR + FFKQ-N-(2,4-dinitrophenyl)ethylenediamine <-> 2-Aminobenzoyl-KLRFFKQ-N-(2,4-dinitrophenyl)ethylenediamine + H2O  (cytosol)

61468. MNXR130642_c
   2-Aminobenzoyl-KLR + FAKQ-N-(2,4-dinitrophenyl)ethylenediamine <-> 2-Aminobenzoyl-KLRFAKQ-N-(2,4-dinitrophenyl)ethylenediamine + H2O  (cytosol)

61469. MNXR130643_c
   2-Aminobenzoyl-KLR + FPKQ-N-(2,4-dinitrophenyl)ethylenediamine <-> 2-Aminobenzoyl-KLRFPKQ-N-(2,4-dinitrophenyl)ethylenediamine + H2O  (cytosol)

61470. MNXR130644_c
   2-Aminobenzoyl-KLR + FSRQ-N-(2,4-dinitrophenyl)ethylenediamine <-> 2-Aminobenzoyl-KLRFSRQ-N-(2,4-dinitrophenyl)ethylenediamine + H2O  (cytosol)

61471. MNXR130645_c
   2-Aminobenzoyl-KLR + FSPQ-N-(2,4-dinitrophenyl)ethylenediamine <-> 2-Aminobenzoyl-KLRFSPQ-N-(2,4-dinitrophenyl)ethylenediamine + H2O  (cytosol)

61472. MNXR130651_c
   Ac-Arg-Pro-Leu-Glu + Ser-Asn-Ala-Val <-> Ac-Arg-Pro-Leu-Glu-Ser-Asn-Ala-Val + H2O  (cytosol)

61473. MNXR130661_c
   4-Nitrophenylalanine-Glu-Ala-Nle-NH2 + Lys-Ala-Arg-Val-Nle <-> Lys-Ala-Arg-Val-Nle-(4-nitrophenylalanine)-Glu-Ala-Nle-NH2 + H2O  (cytosol)

61474. MNXR130662_c
   D-Mannosamine 6-phosphate + ADP <-> ATP + aldehydo-D-mannosamine  (cytosol)

61475. MNXR130682_c
   2 4-tert-Butylcatechol + O2 <-> 2 4-(tert-Butyl)benzo-1,2-quinone + 2 H2O  (cytosol)

61476. MNXR133108_c
   4-tert-Butylcatechol + 4-(tert-Butyl)benzo-1,2-quinone + O2 <-> 2 H2O  (cytosol)

61477. MNXR130685_c
   2 L-alpha-Methyldopaquinone + 2 H2O <-> 2 alpha-methyl-L-dopa + O2  (cytosol)

61478. MNXR130694_c
   alpha-methyl-L-tyrosine + O2 <-> alpha-methyl-L-dopa + H2O  (cytosol)

61479. MNXR130686_c
   2 Dopa methyl ester + O2 <-> 2 Dopaquinone methyl ester + 2 H2O  (cytosol)

61480. MNXR130687_c
   2 1-[1-Hydroxy-2-(propan-2-ylamino)ethyl]-3,4-dioxocyclohexa-1,5-diene + 2 H2O <-> 2 L-isoprenaline + O2  (cytosol)

61481. MNXR130688_c
   p-methoxyphenol + O2 <-> 3-methoxycatechol + H2O  (cytosol)

61482. MNXR130689_c
   4-Ethoxyphenol + O2 <-> 3-Ethoxycatechol + H2O  (cytosol)

61483. MNXR130725_c
   Met-Gln-Arg-Gly-Asn + Thr-Ala-Thr-Ile-Met <-> Thr-Ala-Thr-Ile-Met-Met-Gln-Arg-Gly-Asn + H2O  (cytosol)

61484. MNXR130726_c
   Glu-Arg-Gln-Ala-Asn + Phe-Leu-Gly-Lys <-> Glu-Arg-Gln-Ala-Asn-Phe-Leu-Gly-Lys + H2O  (cytosol)

61485. MNXR130727_c
   Arg-Pro-Gly-Asn-Phe + Leu-Gln-Ser-Arg-Pro <-> Arg-Pro-Gly-Asn-Phe-Leu-Gln-Ser-Arg-Pro + H2O  (cytosol)

61486. MNXR130728_c
   Lys-Ile-Val-Lys-Cys-Phe + Asn-Cys-Gly-Lys <-> Lys-Ile-Val-Lys-Cys-Phe-Asn-Cys-Gly-Lys + H2O  (cytosol)

61487. MNXR130729_c
   His-Gln-Met-Lys-Asp-Cys + Thr-Glu-Arg-Gln-Ala <-> His-Gln-Met-Lys-Asp-Cys-Thr-Glu-Arg-Gln-Ala + H2O  (cytosol)

61488. MNXR130730_c
   Lys-Ile-Val-Lys-Cys-Phe + Phe-Cys-Gly-Lys <-> Lys-Ile-Val-Lys-Cys-Phe-Phe-Cys-Gly-Lys + H2O  (cytosol)

61489. MNXR130731_c
   Lys-Ile-Val-Lys-Cys-Phe + Leu-Cys-Gly-Lys <-> Lys-Ile-Val-Lys-Cys-Phe-Leu-Cys-Gly-Lys + H2O  (cytosol)

61490. MNXR130732_c
   Lys-Ile-Val-Lys-Cys-Phe + Ala-Cys-Gly-Lys <-> Lys-Ile-Val-Lys-Cys-Phe-Ala-Cys-Gly-Lys + H2O  (cytosol)

61491. MNXR130733_c
   Lys-Ile-Val-Lys-Cys-Phe + Lys-Cys-Gly-Lys <-> Lys-Ile-Val-Lys-Cys-Phe-Lys-Cys-Gly-Lys + H2O  (cytosol)

61492. MNXR130734_c
   Lys-Ile-Val-Lys-Cys-Phe + Gly-Cys-Gly-Lys <-> Lys-Ile-Val-Lys-Cys-Phe-Gly-Cys-Gly-Lys + H2O  (cytosol)

61493. MNXR130740_c
   ACC + Asn-Ala-Arg <-> Asn-Ala-Arg-ACC + H2O  (cytosol)

61494. MNXR130741_c
   2-Deoxy-2-fluoro-D-glucose 6-phosphate + ADP <-> ATP + 2-deoxy-2-fluoro-D-glucose  (cytosol)

61495. MNXR130744_c
   NH2-NIDIS-OH + Ac-LVSAD <-> Ac-LVSADNIDIS + H2O  (cytosol)

61496. MNXR130745_c
   NH2-NIDIS-OH + Ac-LVSAE <-> Ac-LVSAENIDIS + H2O  (cytosol)

61497. MNXR130746_c
   NH2-NIDIS-OH + Ac-LVSAA <-> Ac-LVSAANIDIS + H2O  (cytosol)

61498. MNXR130747_c
   NH2-NIDIS-OH + Ac-LASAD <-> Ac-LASADNIDIS + H2O  (cytosol)

61499. MNXR130748_c
   AVQSKPPSKRDPPKMQ + TD <-> AVQSKPPSKRDPPKMQTD + H2O  (cytosol)

61500. MNXR130749_c
   AVQSKPPSKRDPPKKQ + TD <-> AVQSKPPSKRDPPKKQTD + H2O  (cytosol)

61501. MNXR130750_c
   AVQSKPPSKRDPPKMH + TD <-> AVQSKPPSKRDPPKMHTD + H2O  (cytosol)

61502. MNXR130751_c
   Lys-Asp + AVQSKPPSKRDPPKKH <-> AVQSKPPSKRDPPKKHKD + H2O  (cytosol)

61503. MNXR130752_c
   AVQSKPPSKRDPPKKH + TD <-> AVQSKPPSKRDPPKKHTD + H2O  (cytosol)

61504. MNXR130755_c
   Succinyl-RRYIKA + SEPPV-NH2 <-> Succinyl-RRYIKASEPPV-NH2 + H2O  (cytosol)

61505. MNXR130756_c
   SEPPVRR-NH2 + Succinyl-KSTYIKA <-> Succinyl-KSTYIKASEPPVRR-NH2 + H2O  (cytosol)

61506. MNXR130757_c
   SEPPVRR-NH2 + Succinyl-STYIKA <-> Succinyl-STYIKASEPPVRR-NH2 + H2O  (cytosol)

61507. MNXR130758_c
   SEPPVRR-NH2 + Succinyl-TYIKA <-> Succinyl-TYIKASEPPVRR-NH2 + H2O  (cytosol)

61508. MNXR130759_c
   SEPPVRR-NH2 + Succinyl-YIKA <-> Succinyl-YIKASEPPVRR-NH2 + H2O  (cytosol)

61509. MNXR130760_c
   SEPPVRR-NH2 + Succinyl-IKA <-> Succinyl-IKASEPPVRR-NH2 + H2O  (cytosol)

61510. MNXR130761_c
   Succinyl-RRYIKA + SEPP-NH2 <-> Succinyl-RRYIKASEPP-NH2 + H2O  (cytosol)

61511. MNXR130762_c
   Succinyl-RRYIKA + SEP-NH2 <-> Succinyl-RRYIKASEP-NH2 + H2O  (cytosol)

61512. MNXR130763_c
   Ser-Glu-Pro-Pro-NH2 + Succinyl-Arg-Arg-Tyr-Ile-Lys-Ala- <-> Succinyl-Arg-Arg-Tyr-Ile-Lys-Ala-Ser-Glu-Pro-Pro-NH2 + H2O  (cytosol)

61513. MNXR130764_c
   Ser-Glu-Pro-Pro-NH2 + Succinyl-Arg-Arg-Ile-Ile-Lys-Ala- <-> Succinyl-Arg-Arg-Ile-Ile-Lys-Ala-Ser-Glu-Pro-Pro-NH2 + H2O  (cytosol)

61514. MNXR130765_c
   Ser-Glu-Pro-Pro-NH2 + Succinyl-Arg-Arg-Nle-Ile-Lys-Ala- <-> Succinyl-Arg-Arg-Nle-Ile-Lys-Ala-Ser-Glu-Pro-Pro-NH2 + H2O  (cytosol)

61515. MNXR130766_c
   Ser-Glu-Pro-Pro-NH2 + Succinyl-Arg-Arg-Asp-Ile-Lys-Ala- <-> Succinyl-Arg-Arg-Asp-Ile-Lys-Ala-Ser-Glu-Pro-Pro-NH2 + H2O  (cytosol)

61516. MNXR130804_c
   N-Acylsphingosine + Phosphatidylinositol <-> Inositol phosphorylceramide  (cytosol)

61517. MNXR130828_c
   QP-3-nitrotyrosine-D + 2-Aminobenzoyl-FQ <-> 2-Aminobenzoyl-FQQP-3-nitrotyrosine-D + H2O  (cytosol)

61518. MNXR130829_c
   2-Aminobenzoyl-QQIIFQ + QPQQ-3-nitrotyrosine-D <-> 2-Aminobenzoyl-QQIIFQQPQQ-3-nitrotyrosine-D + H2O  (cytosol)

61519. MNXR130830_c
   2-Aminobenzoyl-QIIFQ + QPQQS-3-nitrotyrosine-PPD <-> 2-Aminobenzoyl-QIIFQQPQQS-3-nitrotyrosine-PPD + H2O  (cytosol)

61520. MNXR130831_c
   QQ-3-nitrotyrosine-D + 2-Aminobenzoyl-FR <-> 2-Aminobenzoyl-FRQQ-3-nitrotyrosine-D + H2O  (cytosol)

61521. MNXR130832_c
   QQ-3-nitrotyrosine-D + 2-Aminobenzoyl-QPFR <-> 2-Aminobenzoyl-QPFRQQ-3-nitrotyrosine-D + H2O  (cytosol)

61522. MNXR130833_c
   2-Aminobenzoyl-QQPFR + QQAEL-3-nitrotyrosine-PPD <-> 2-Aminobenzoyl-QQPFRQQAEL-3-nitrotyrosine-PPD + H2O  (cytosol)

61523. MNXR130834_c
   QP-3-nitrotyrosine-D + 2-Aminobenzoyl-VQ <-> 2-Aminobenzoyl-VQQP-3-nitrotyrosine-D + H2O  (cytosol)

61524. MNXR130835_c
   2-Aminobenzoyl-FPVQ + QPF-3-nitrotyrosine-D <-> 2-Aminobenzoyl-FPVQQPF-3-nitrotyrosine-D + H2O  (cytosol)

61525. MNXR130836_c
   QP-3-nitrotyrosine-D + 2-Aminobenzoyl-LQ <-> 2-Aminobenzoyl-LQQP-3-nitrotyrosine-D + H2O  (cytosol)

61526. MNXR130837_c
   2-Aminobenzoyl-QSYLQ + QPYPQ-3-nitrotyrosine-PPD <-> 2-Aminobenzoyl-QSYLQQPYPQ-3-nitrotyrosine-PPD + H2O  (cytosol)

61527. MNXR130838_c
   2-Aminobenzoyl-LQ + SP-3-nitrotyrosine-D <-> 2-Aminobenzoyl-LQSP-3-nitrotyrosine-D + H2O  (cytosol)

61528. MNXR130839_c
   2-Aminobenzoyl-SQELQ + SPQQS-3-nitrotyrosine-PPD <-> 2-Aminobenzoyl-SQELQSPQQS-3-nitrotyrosine-PPD + H2O  (cytosol)

61529. MNXR130840_c
   2-Aminobenzoyl-LQ + PQ-3-nitrotyrosine-D <-> 2-Aminobenzoyl-LQPQ-3-nitrotyrosine-D + H2O  (cytosol)

61530. MNXR130841_c
   QQ-3-nitrotyrosine-D + 2-Aminobenzoyl-FP <-> 2-Aminobenzoyl-FPQQ-3-nitrotyrosine-D + H2O  (cytosol)

61531. MNXR130842_c
   QP-3-nitrotyrosine-D + 2-Aminobenzoyl-QPQ <-> 2-Aminobenzoyl-QPQQP-3-nitrotyrosine-D + H2O  (cytosol)

61532. MNXR130843_c
   QP-3-nitrotyrosine-D + 2-Aminobenzoyl-SQ <-> 2-Aminobenzoyl-SQQP-3-nitrotyrosine-D + H2O  (cytosol)

61533. MNXR130845_c
   L-Altrose 1-phosphate + ADP <-> ATP + L-Altrose  (cytosol)

61534. MNXR130851_c
   cis-Homo(4)-aconitate + H2O <-> Homo(4)-citrate  (cytosol)

61535. MNXR130854_c
   cis-Homo(4)-aconitate + H2O <-> Homo(4)-isocitrate  (cytosol)

61536. MNXR130857_c
   benzylthiol + Benzyloxycarbonyl-Arg <-> Benzyloxycarbonyl-Arg-thiobenzyl ester + H2O  (cytosol)

61537. MNXR130858_c
   benzylthiol + Benzyloxycarbonyl-Lys <-> Benzyloxycarbonyl-Lys-thiobenzyl ester + H2O  (cytosol)

61538. MNXR130859_c
   benzylthiol + D-Val-Leu-Lys <-> D-Val-Leu-Lys-thiobenzyl ester + H2O  (cytosol)

61539. MNXR130876_c
   Arg-Glu(5-[(2-aminoethyl)amino]-naphthalene-1-sulfonic acid)-Glu-Val-Asn-Leu + Asp-Ala-Glu-Phe-Lys(4-(4-dimethylaminophenylazo)benzoic acid)-Arg <-> Arg-Glu(5-[(2-aminoethyl)amino]-naphthalene-1-sulfonic acid)-Glu-Val-Asn-Leu-Asp-Ala-Glu-Phe-Lys(4-(4-dimethylaminophenylazo)benzoic acid)-Arg + H2O  (cytosol)

61540. MNXR130877_c
   ((7-methoxycoumarin-4-yl)acetyl)-Ser-Glu-Val-Asn-Leu + Asp-Ala-Glu-Phe-Lys(2,4-dinitrophenyl) <-> ((7-methoxycoumarin-4-yl)acetyl)-Ser-Glu-Val-Asn-Leu-Asp-Ala-Glu-Phe-Lys(2,4-dinitrophenyl) + H2O  (cytosol)

61541. MNXR130885_c
   7,9-Dihydropurin-8-one 2'-deoxyribonucleoside + H2O2 <-> Purine 2'-deoxyribonucleoside + O2 + H2O  (cytosol)

61542. MNXR130886_c
   2-Hydroxy-7,9-dihydropurin-8-one + H2O2 <-> O2 + 2-hydroxypurine + H2O  (cytosol)

61543. MNXR130887_c
   2-aminopurine + O2 + H2O <-> 2-Amino-7,9-dihydropurin-8-one + H2O2  (cytosol)

61544. MNXR130888_c
   2-Amino-7,9-dihydropurin-8-one ribonucleoside + H2O2 <-> 2-Aminopurine ribonucleoside + O2 + H2O  (cytosol)

61545. MNXR130889_c
   2-Amino-7,9-dihydropurin-8-one 2'-deoxyribonucleoside + H2O2 <-> 2-Aminopurine 2'-deoxyribonucleoside + O2 + H2O  (cytosol)

61546. MNXR130890_c
   2-Amino-7,9-dihydropurin-8-one arabinonucleoside + H2O2 <-> 2-Aminopurine arabinonucleoside + O2 + H2O  (cytosol)

61547. MNXR130891_c
   6'-Deoxyacyclovir + O2 + H2O <-> 6-Deoxy-8-hydroxyacyclovir + H2O2  (cytosol)

61548. MNXR130892_c
   6-Methyl-7,9-dihydropurin-8-one + H2O2 <-> 6-methylpurine + O2 + H2O  (cytosol)

61549. MNXR130897_c
   6-methyladenine + O2 + H2O <-> 6-Methylamino-7,9-dihydropurin-8-one + H2O2  (cytosol)

61550. MNXR130901_c
   alloxanthine + H2O2 <-> allopurinol + O2 + H2O  (cytosol)

61551. MNXR130902_c
   Oxoformycin B + H2O2 <-> O2 + formycin B + H2O  (cytosol)

61552. MNXR130904_c
   mercaptopurine hydrate + O2 + H2O <-> 6-Sulfanylidene-7,9-dihydro-3H-purin-8-one + H2O2  (cytosol)

61553. MNXR130937_c
   hydrobenzoin <-> trans-stilbene oxide + H2O  (cytosol)

61554. MNXR130940_c
   Ala-Pro-Trp-Val + Dansyl-Pro-Lys-Arg <-> Dansyl-Pro-Lys-Arg-Ala-Pro-Trp-Val + H2O  (cytosol)

61555. MNXR130997_c
   D-gulonic acid <-> D-Gulonolactone + H2O  (cytosol)

61556. MNXR130999_c
   L-Alanyl-D-phenylalanine <-> Ala-Phe  (cytosol)

61557. MNXR131003_c
   L-Alanyl-D-lysine <-> L-Alanyl-L-lysine  (cytosol)

61558. MNXR131005_c
   L-Histidyl-D-phenylalanine <-> His-Phe  (cytosol)

61559. MNXR131006_c
   L-Isoleucinyl-D-phenylalanine <-> L-Isoleucinyl-L-phenylalanine  (cytosol)